iEco1339_MG1655 (brunopalau/BIO334), a genome-scale metabolic model of Escherichia coli str. K-12 substr. MG1655: subsystems with one or two reactions

Glycine Betaine Biosynthesis
1. Choline dehydrogenase
   NAD+ + Choline + NADP+ <-> NADH + NADPH + Betaine aldehyde  (cytosol)
   Genes: betA

Carnitine Degradation
1. crotonobetaine reducatase
   H+ + crotonobetainyl-CoA <-> gamma-butyrobetainyl-CoA  (cytosol)
   Genes: caiA

Glutamate metabolism
1. glutamine synthetase, EC 6.3.1.2
   ATP + L-Glutamate + Ammonium -> H+ + L-Glutamine + ADP + Phosphate  (cytosol)
   Genes: glnA or puuA
2. glutamate synthase (NADPH), EC 1.4.1.13
   2-Oxoglutarate + H+ + NADPH + L-Glutamine -> 2 L-Glutamate + NADP+  (cytosol)
   Genes: gltB and gltD

Purine and pyrimidine metabolism
1. pseudouridylate synthase
   Uracil + alpha-D-Ribose 5-phosphate -> H2O + Unnamed8  (cytosol)
   Genes: rluC and rluD
2. new pyrimidine degradation pathway
   Uracil -> 2-methyl-3-hydroxypropionic acid + 2 CO2 + 2 Ammonium  (cytosol)
   Genes: rutG and rutF and rutE and rutD and rutC and rutB and rutA

Menaquinone Biosynthesis
1. 2-succinyl-5-enolpyruvyl-6-hydroxy-3-cyclohexene-1-carboxylate synthase
   2-Oxoglutarate + 2 H+ + Isochorismate -> CO2 + 2-succinyl-5-enolpyruvyl-6-hydroxy-3-cyclohexene-1-carboxylate  (cytosol)
   Genes: menD

Oxidative phosphorylation
1. thiol peroxidase
   Reduced thioredoxin + Hydrogen peroxide -> Oxidized thioredoxin + 2 H2O  (cytosol)
   Genes: tpx

tRNA charging
1. tyrosyl-tRNA synthetase, EC 6.1.1.1
   ATP + L-Tyrosine + tRNA(Tyr) -> L-Tyrosyl-tRNA(Tyr) + Diphosphate + AMP  (cytosol)
   Genes: tyrS
2. Valyl-tRNA synthetase, EC 6.1.1.9
   ATP + L-Valine + tRNA(Val) -> Diphosphate + L-Valyl-tRNA(Val) + AMP  (cytosol)
   Genes: valS